ecoli_k12-draft (kshitijtandon/fisabio-gapseq-workshop): 4-oxopentanoate degradation
Organism: an organism or community that the file does not name
29 reactions and 10 genes.

1. Succinyl-CoA:acetyl-CoA C-acyltransferase (rxn00598_c0), EC 2.3.1.16
   CoA + 3-Oxoadipyl-CoA => Acetyl-CoA + Succinyl-CoA  (cytosol)
   Genes: NP_415915.1 or NP_416728.1 or NP_416844.1 or NP_417321.2 or YP_026272.1

2. acetyl-CoA:propanoyl-CoA 2-C-acetyltransferase (rxn00676_c0), EC 2.3.1.16
   Acetyl-CoA + Propionyl-CoA <=> CoA + 2-Methylacetoacetyl-CoA  (cytosol)
   Genes: NP_415915.1 or NP_416728.1 or NP_416844.1 or NP_417321.2 or YP_026272.1

3. butanoyl-CoA:acetyl-CoA C-butanoyltransferase (rxn00874_c0), EC 2.3.1.16, 2.3.1.9
   Acetyl-CoA + Butyryl-CoA <=> CoA + 3-Oxohexanoyl-CoA  (cytosol)
   Genes: NP_415915.1 or NP_416728.1 or NP_416844.1 or NP_417321.2 or YP_026272.1

4. (3R)-3-Hydroxyacyl-CoA:NADP+ oxidoreductase (rxn12770_c0), EC 1.1.1.36
   H+ + NADPH + 3-Oxohexanoyl-CoA <=> NADP + (R)-Hydroxyhexanoyl-CoA  (cytosol)
   Genes: NP_416843.1 or NP_418288.1

5. Octanoyl-CoA:acetyl-CoA C-acyltransferase (rxn02680_c0), EC 2.3.1.16
   Acetyl-CoA + Octanoyl-CoA <=> CoA + 3-Oxodecanoyl-CoA  (cytosol)
   Genes: NP_415915.1 or NP_416728.1 or NP_416844.1 or NP_417321.2 or YP_026272.1

6. (3R)-3-Hydroxyacyl-CoA:NADP+ oxidoreductase (rxn12767_c0), EC 1.1.1.36
   H+ + NADPH + 3-Oxodecanoyl-CoA <=> NADP + (R)-Hydroxydecanoyl-CoA  (cytosol)
   Genes: NP_416843.1 or NP_418288.1

7. myristoyl-CoA:acetylCoA C-myristoyltransferase (rxn02804_c0), EC 2.3.1.16
   Acetyl-CoA + Myristoyl-CoA <=> CoA + 3-Oxopalmitoyl-CoA  (cytosol)
   Genes: NP_415915.1 or NP_416728.1 or NP_416844.1 or NP_417321.2 or YP_026272.1

8. Decanoyl-CoA:acetyl-CoA C-acyltransferase (rxn03243_c0), EC 2.3.1.16
   Acetyl-CoA + Decanoyl-CoA <=> CoA + 3-Oxododecanoyl-CoA  (cytosol)
   Genes: NP_415915.1 or NP_416728.1 or NP_416844.1 or NP_417321.2 or YP_026272.1

9. (R)-Hydroxyacyl-CoA:NADP oxidoreductase (rxn12768_c0), EC 1.1.1.36
   H+ + NADPH + 3-Oxododecanoyl-CoA <=> NADP + (R)-3-Hydroxydodecanoyl-CoA  (cytosol)
   Genes: NP_416843.1 or NP_418288.1

10. Hexanoyl-CoA:acetyl-CoA C-acyltransferase (rxn03248_c0), EC 2.3.1.16
   Acetyl-CoA + Hexanoyl-CoA <=> CoA + 3-Oxooctanoyl-CoA  (cytosol)
   Genes: NP_415915.1 or NP_416728.1 or NP_416844.1 or NP_417321.2 or YP_026272.1

11. (3R)-3-Hydroxyacyl-CoA:NADP+ oxidoreductase (rxn12771_c0), EC 1.1.1.36
   H+ + NADPH + 3-Oxooctanoyl-CoA <=> NADP + (R)-Hydroxyoctanoyl-CoA  (cytosol)
   Genes: NP_416843.1 or NP_418288.1

12. rxn03796 (rxn03796_c0), EC 2.3.1.16
   CoA + Benzoyl acetyl-CoA <=> H+ + Acetyl-CoA + Benzoyl-CoA  (cytosol)
   Genes: NP_415915.1 or NP_416728.1 or NP_416844.1 or NP_417321.2 or YP_026272.1

13. Acyl-CoA:acetyl-CoA C-acyltransferase (rxn05831_c0), EC 2.3.1.16
   Acetyl-CoA + Acyl-CoA <=> CoA + 3-Oxoacyl-CoA  (cytosol)
   Genes: NP_415915.1 or NP_416728.1 or NP_416844.1 or NP_417321.2 or YP_026272.1

14. (3R)-3-Hydroxyacyl-CoA:NADP+ oxidoreductase (rxn06038_c0), EC 1.1.1.36
   NADP + (R)-3-Hydroxyacyl-CoA <=> H+ + NADPH + 3-Oxoacyl-CoA  (cytosol)
   Genes: NP_416843.1 or NP_418288.1

15. Lauroyl-CoA:acetyl-CoA C-acyltransferase (rxn06510_c0), EC 2.3.1.16
   Acetyl-CoA + Lauroyl-CoA <=> CoA + 3-Oxotetradecanoyl-CoA  (cytosol)
   Genes: NP_415915.1 or NP_416728.1 or NP_416844.1 or NP_417321.2 or YP_026272.1

16. (3R)-3-Hydroxyacyl-CoA:NADP+ oxidoreductase (rxn12769_c0), EC 1.1.1.36
   H+ + NADPH + 3-Oxotetradecanoyl-CoA <=> NADP + (R)-3-hydroxytetradecanoyl-coa  (cytosol)
   Genes: NP_416843.1 or NP_418288.1

17. rxn07681 (rxn07681_c0), EC 2.3.1.16
   Acetyl-CoA + OPC6-CoA <=> CoA + 3-Oxo-OPC8-CoA  (cytosol)
   Genes: NP_415915.1 or NP_416728.1 or NP_416844.1 or NP_417321.2 or YP_026272.1

18. rxn07685 (rxn07685_c0), EC 2.3.1.16
   Acetyl-CoA + OPC4-CoA <=> CoA + 3-Oxo-OPC6-CoA  (cytosol)
   Genes: NP_415915.1 or NP_416728.1 or NP_416844.1 or NP_417321.2 or YP_026272.1

19. rxn07689 (rxn07689_c0), EC 2.3.1.16
   Acetyl-CoA + (+)-7-Isojasmonic acid CoA <=> CoA + 3-Oxo-OPC4-CoA  (cytosol)
   Genes: NP_415915.1 or NP_416728.1 or NP_416844.1 or NP_417321.2 or YP_026272.1

20. rxn07727 (rxn07727_c0), EC 2.3.1.16
   Acetyl-CoA + (4Z,7Z,10Z,13Z,16Z,19Z)-Docosahexaenoyl-CoA <=> CoA + (6Z,9Z,12Z,15Z,18Z,21Z)-3-Oxotetracosahexa-6,9,12,15,18,21-enoyl-CoA  (cytosol)
   Genes: NP_415915.1 or NP_416728.1 or NP_416844.1 or NP_417321.2 or YP_026272.1

21. rxn07743 (rxn07743_c0), EC 2.3.1.16
   Acetyl-CoA + (4Z,7Z,10Z,13Z,16Z)-Docosapentaenoyl-CoA <=> CoA + (6Z,9Z,12Z,15Z,18Z)-3-Oxotetracosapenta-6,9,12,15,18-enoyl-CoA  (cytosol)
   Genes: NP_415915.1 or NP_416728.1 or NP_416844.1 or NP_417321.2 or YP_026272.1

22. 7-methyl-3-oxo-6-octenoyl-CoA:acetyl-CoA C-acyltransferase (rxn07880_c0), EC 2.3.1.16
   CoA + 7-Methyl-3-oxo-6-octenoyl-CoA <=> Acetyl-CoA + 5-Methylhex-4-enoyl-CoA  (cytosol)
   Genes: NP_415915.1 or NP_416728.1 or NP_416844.1 or NP_417321.2 or YP_026272.1

23. 3-methylcrotonyl-CoA:acetyl-CoA C-acyltransferase (rxn07884_c0), EC 2.3.1.16
   CoA + 5-Methyl-3-oxo-4-hexenoyl-CoA <=> H+ + Acetyl-CoA + Dimethylacryloyl-CoA  (cytosol)
   Genes: NP_415915.1 or NP_416728.1 or NP_416844.1 or NP_417321.2 or YP_026272.1

24. Butanoate:CoA ligase (AMP-forming) (rxn00873_c0), EC 6.2.1.2, 6.2.1.3
   ATP + CoA + Butyrate => PPi + H+ + AMP + Butyryl-CoA  (cytosol)
   Genes: NP_414579.4 or NP_416319.1

25. acetyl-CoA C-acyltransferase, putative / 3-ketoacyl-CoA thiolase, putative (rxn03288_c0), EC 2.3.1.16
   CoA + 3alpha,7alpha-Dihydroxy-5beta-24-oxocholestanoyl-CoA => Propionyl-CoA + Chenodeoxyglycocholoyl-CoA  (cytosol)
   Genes: NP_415915.1 or NP_416728.1 or NP_416844.1 or NP_417321.2 or YP_026272.1

26. 3-ketoacyl-CoA thiolase (rxn08767_c0), EC 2.3.1.16
   CoA + 3-Oxostearoyl-CoA => H+ + Acetyl-CoA + Palmitoyl-CoA  (cytosol)
   Genes: NP_415915.1 or NP_416728.1 or NP_416844.1 or NP_417321.2 or YP_026272.1

27. 3_Hydroxybutyryl_CoA_reductase (rxn11381_c0), EC 1.1.1.36
   NAD + M_3_Hydroxybutyryl_CoA <=> 2 H+ + NADH + Acetoacetyl-CoA  (cytosol)
   Genes: NP_416843.1 or NP_418288.1

28. (R)-3-Hydroxybutanoyl-CoA:NADP+ oxidoreductase (rxn01453_c0), EC 1.1.1.36
   H+ + NADPH + Acetoacetyl-CoA => NADP + (R)-3-Hydroxybutanoyl-CoA  (cytosol)
   Genes: NP_416843.1 or NP_418288.1

29. (S)-3-Hydroxybutanoyl-CoA:NADP+ oxidoreductase (rxn03861_c0), EC 1.1.1.36
   2 H+ + NADPH + Acetoacetyl-CoA => NADP + 3-Hydroxybutanoyl-CoA  (cytosol)
   Genes: NP_416843.1 or NP_418288.1 or NP_415913.1